Pathway: Styrene degradation - Leisingera sp. NJS201
KEGG pathway lev00643
Organism: Leisingera sp. NJS201 (Prokaryotes > Bacteria > Alphaproteobacteria > Leisingera)
Projected from a reference pathway through KEGG orthologs, so not all of it need apply to this organism.
Class: Metabolism > Xenobiotics biodegradation and metabolism

[Reactions]
Homogentisate => 4-Maleylacetoacetate. Homogentisate + Oxygen <=> 4-Maleylacetoacetate (R02519, EC 1.13.11.5). Catalysed by homogentisate 1,2-dioxygenase: ETW23_18420.
4-Maleylacetoacetate <=> 4-Fumarylacetoacetate (R03181, EC 5.2.1.2). Catalysed by maleylacetoacetate isomerase: maiA (ETW23_18450).
4-Fumarylacetoacetate => Fumarate + Acetoacetate. Acetoacetate + Fumarate <=> 4-Fumarylacetoacetate + H2O (R01364, EC 3.7.1.2). Catalysed by fumarylacetoacetase: fahA (ETW23_18425).
Lactoyl-CoA => (S)-Lactate. Lactoyl-CoA + Acetate <=> (S)-Lactate + Acetyl-CoA (R05508, EC 2.8.3.1). Catalysed by propionate CoA-transferase: ETW23_04020.
Acrylonitrile => Acrylamide. Acrylamide <=> Acrylonitrile + H2O (R05379, EC 4.2.1.84). Catalysed by nitrile hydratase subunit alpha: nthA (ETW23_13065); nitrile hydratase subunit beta: nthB (ETW23_13060).
Acrylamide => Acrylic acid. Acrylic acid + Ammonia <=> Acrylamide + H2O (R05551, EC 3.5.1.4). Catalysed by amidase: ETW23_06125.
Phenylacetonitrile => 2-Phenylacetamide. Phenylacetonitrile + H2O <=> 2-Phenylacetamide (R07854, EC 4.2.1.84). Catalysed by nitrile hydratase subunit alpha: nthA; nitrile hydratase subunit beta: nthB.
2-Phenylacetamide => Phenylacetic acid. 2-Phenylacetamide + H2O <=> Phenylacetic acid + Ammonia (R02540, EC 3.5.1.4). Catalysed by amidase: ETW23_06125.
